A KEGG organism pathway
Organism: Burkholderia sp. FERM BP-3421 (Prokaryotes > Bacteria > Betaproteobacteria > Burkholderia)
Projected from a reference pathway through KEGG orthologs, so not all of it need apply to this organism.
Only part of this genome's gene assignments is listed here.

Reaction sequence 1 (genes listed for only part of it):
1. L-Aspartate => 4-Phospho-L-aspartate. ATP + L-Aspartate <=> ADP + 4-Phospho-L-aspartate (R00480, EC 2.7.2.4). Catalysed by aspartate kinase: Bsp3421_004648.
2. 4-Phospho-L-aspartate => L-Aspartate 4-semialdehyde. L-Aspartate 4-semialdehyde + Orthophosphate + NADP+ <=> 4-Phospho-L-aspartate + NADPH + H+ (R02291, EC 1.2.1.11). Catalysed by aspartate-semialdehyde dehydrogenase: asd (Bsp3421_002729).
3. L-Aspartate 4-semialdehyde => (2S,4S)-4-Hydroxy-2,3,4,5-tetrahydrodipicolinate. Reaction R10147.
4. (2S,4S)-4-Hydroxy-2,3,4,5-tetrahydrodipicolinate => 2,3,4,5-Tetrahydrodipicolinate. 2,3,4,5-Tetrahydrodipicolinate + NAD+ + H2O <=> (2S,4S)-4-Hydroxy-2,3,4,5-tetrahydrodipicolinate + NADH + H+ (R04198, EC 1.17.1.8). Catalysed by 4-hydroxy-tetrahydrodipicolinate reductase: dapB (Bsp3421_006551). Alternatively: 2,3,4,5-Tetrahydrodipicolinate + NADP+ + H2O <=> (2S,4S)-4-Hydroxy-2,3,4,5-tetrahydrodipicolinate + NADPH + H+ (R04199, EC 1.17.1.8). Catalysed by 4-hydroxy-tetrahydrodipicolinate reductase: dapB.
5. 2,3,4,5-Tetrahydrodipicolinate => N-Succinyl-2-L-amino-6-oxoheptanedioate. Succinyl-CoA + 2,3,4,5-Tetrahydrodipicolinate + H2O <=> CoA + N-Succinyl-2-L-amino-6-oxoheptanedioate (R04365, EC 2.3.1.117). Catalysed by 2,3,4,5-tetrahydropyridine-2,6-dicarboxylate N-succinyltransferase: dapD (Bsp3421_003863).
6. N-Succinyl-2-L-amino-6-oxoheptanedioate <=> N-Succinyl-LL-2,6-diaminoheptanedioate. N-Succinyl-LL-2,6-diaminoheptanedioate + 2-Oxoglutarate <=> N-Succinyl-2-L-amino-6-oxoheptanedioate + L-Glutamate (R04475, EC 2.6.1.17). Catalysed by acetylornithine/N-succinyldiaminopimelate aminotransferase: Bsp3421_005169.
7. N-Succinyl-LL-2,6-diaminoheptanedioate => LL-2,6-Diaminoheptanedioate. N-Succinyl-LL-2,6-diaminoheptanedioate + H2O <=> Succinate + LL-2,6-Diaminoheptanedioate (R02734, EC 3.5.1.18). Catalysed by succinyl-diaminopimelate desuccinylase: dapE (Bsp3421_003861).
8. LL-2,6-Diaminoheptanedioate <=> meso-2,6-Diaminoheptanedioate (R02735, EC 5.1.1.7). Catalysed by diaminopimelate epimerase: dapF (Bsp3421_005850).
9. meso-2,6-Diaminoheptanedioate => L-Lysine. meso-2,6-Diaminoheptanedioate <=> L-Lysine + CO2 (R00451, EC 4.1.1.20). Catalysed by diaminopimelate decarboxylase: lysA (Bsp3421_006281).

Further reactions:
UDP-N-acetylmuramoyl-L-alanyl-gamma-D-glutamyl-meso-2,6-diaminopimelate => UDP-N-acetylmuramoyl-L-alanyl-D-glutamyl-6-carboxy-L-lysyl-D-alanyl-D-alanine. ATP + UDP-N-acetylmuramoyl-L-alanyl-gamma-D-glutamyl-meso-2,6-diaminopimelate + D-Alanyl-D-alanine <=> ADP + Orthophosphate + UDP-N-acetylmuramoyl-L-alanyl-D-glutamyl-6-carboxy-L-lysyl-D-alanyl-D-alanine (R04617, EC 6.3.2.10). Catalysed by UDP-N-acetylmuramoyl-tripeptide--D-alanyl-D-alanine ligase: murF (Bsp3421_006456).

This pathway is Lysine biosynthesis - Burkholderia sp. FERM BP-3421.
KEGG pathway burf00300
Class: Metabolism > Amino acid metabolism

Modules complete in this genome:
Lysine biosynthesis, succinyl-DAP pathway, aspartate => lysine (M00016)
